One subsystem of EMBL GEMs Arsenophonus endosymbiont str Hangzhou of Nilaparvata lugens, a genome-scale metabolic model of Arsenophonus endosymbiont str Hangzhou of Nilaparvata lugens: 3 reactions and 2 genes.
The model file names no subsystems; reactions are grouped by the subsystem or pathway that their identifiers have in BiGG, VMH, KEGG or MetaCyc, so a group may be only a fragment of its pathway.

reaction | equation | compartment | EC | gene rule | PMID
Fatty acid  CoA ligase  hexadecanoate | ATP + CoA + Hexadecanoate (n-C16:0) -> AMP + Palmitoyl-CoA (n-C16:0CoA) + Diphosphate | cytosol | 6.2.1.3 | WP_052044806.1 or WP_081932886.1 | -
Fatty acid  CoA ligase  octadecanoate | ATP + CoA + Octadecanoate (n-C18:0) -> AMP + Diphosphate + Stearoyl-CoA (n-C18:0CoA) | cytosol | 6.2.1.3 | - | -
Fatty-acid--CoA ligase (octanoate) | ATP + CoA + Octanoate (n-C8:0) -> AMP + Octanoyl-CoA (n-C8:0CoA) + Diphosphate | cytosol | 6.2.1.3 | WP_052044806.1 | -

Subsystem: Fatty acid activation